One subsystem of SRR9221964.asm1 (Gibbons-Lab/2021_microbiome_course_data), a genome-scale metabolic model of an organism or community that the file does not name: 192 reactions and 192 genes (part 2 of 2).
The model file names no subsystems; reactions are grouped by the subsystem or pathway that their identifiers have in BiGG, VMH, KEGG or MetaCyc, so a group may be only a fragment of its pathway.

100. Maltose transport via ABC system, EC 3.6.3.19
   ATP [cytosol] + H2O [cytosol] + Maltose [extracellular space] -> ADP [cytosol] + H+ [cytosol] + Maltose [cytosol] + Phosphate [cytosol]
   Genes: k141_1383_2 or k141_246_4 or (k141_1105_129 and k141_1572_67) or (k141_1383_1 and k141_1383_2) or (k141_1572_66 and k141_1572_67) or (k141_1572_66 and k141_246_4) or (k141_1572_66 and k141_1572_67 and k141_1572_68 and k141_246_4)

101. Maltose transport via PEP:Pyr PTS
   Maltose [extracellular space] + Phosphoenolpyruvate [cytosol] -> Maltose 6'-phosphate [cytosol] + Pyruvate [cytosol]
   Genes: (k141_24_20 and k141_24_21) or (k141_24_22 and k141_24_23) or (k141_1257_72 and k141_24_20 and k141_24_22 and k141_24_23)

102. Malate HNa lactate antiporter
   2 H+ [extracellular space] + L-Lactate [cytosol] + L-Malate [extracellular space] + Sodium [cytosol] -> 2 H+ [cytosol] + L-Lactate [extracellular space] + L-Malate [cytosol] + Sodium [extracellular space]
   Genes: k141_1844_58

103. L malate reversible transport via proton symport
   H+ [extracellular space] + L-Malate [extracellular space] -> H+ [cytosol] + L-Malate [cytosol]
   Genes: k141_116_1 or k141_462_1 or k141_482_2

104. Namalate symporter
   L-Malate [extracellular space] + Sodium [extracellular space] -> L-Malate [cytosol] + Sodium [cytosol]
   Genes: k141_1150_2 or k141_462_1

105. Na+/malate symporter
   L-Malate [extracellular space] + Sodium [extracellular space] -> L-Malate [periplasm] + Sodium [periplasm]
   Genes: k141_462_1

106. Mannobiose transport via ABC transporter
   ATP [cytosol] + H2O [cytosol] + Mannobiose (beta-1,4) [extracellular space] -> ADP [cytosol] + H+ [cytosol] + Mannobiose (beta-1,4) [cytosol] + Phosphate [cytosol]
   Genes: k141_98_20

107. Mannotriose transport via ABC transporter
   ATP [cytosol] + H2O [cytosol] + Mannotriose (beta-1,4) [extracellular space] -> ADP [cytosol] + H+ [cytosol] + Mannotriose (beta-1,4) [cytosol] + Phosphate [cytosol]
   Genes: k141_98_20

108. D-mannose transport via PEP:Pyr PTS
   D-Mannose [extracellular space] + Phosphoenolpyruvate [cytosol] -> D-Mannose 6-phosphate [cytosol] + Pyruvate [cytosol]
   Genes: k141_1844_3 or k141_2020_18 or (k141_1844_2 and k141_1844_3) or (k141_1844_2 and k141_1844_4) or (k141_24_22 and k141_24_23) or (k141_1680_16 and k141_24_22 and k141_24_23) or (k141_1844_2 and k141_1844_3 and k141_1844_4) or (k141_1844_2 and k141_24_22 and k141_24_23) or (k141_1844_3 and k141_24_22 and k141_24_23) or (k141_1680_16 and k141_24_20 and k141_24_22 and k141_24_23)

109. Melibiose transport via ABC system (import)
   ATP [cytosol] + H2O [cytosol] + Melibiose [extracellular space] -> ADP [cytosol] + H+ [cytosol] + Melibiose [cytosol] + Phosphate [cytosol]
   Genes: k141_1383_1 and k141_1383_2

110. L-Methionine S-oxide transport via ABC system
   ATP [cytosol] + H2O [cytosol] + L-Methionine Sulfoxide [extracellular space] -> ADP [cytosol] + H+ [cytosol] + L-Methionine Sulfoxide [cytosol] + Phosphate [cytosol]
   Genes: (k141_1484_44 and k141_1484_45) or (k141_1484_44 and k141_698_146)

111. L-Methionine R-oxide transport via ABC system
   ATP [cytosol] + H2O [cytosol] + L-methionine-R-sulfoxide [extracellular space] -> ADP [cytosol] + H+ [cytosol] + L-methionine-R-sulfoxide [cytosol] + Phosphate [cytosol]
   Genes: (k141_1484_44 and k141_1484_45) or (k141_1484_44 and k141_698_146)

112. L methionine R oxide transport via ABC system
   ATP [cytosol] + H2O [cytosol] + L methionine R oxide [extracellular space] -> ADP [cytosol] + H+ [cytosol] + L methionine R oxide [cytosol] + Phosphate [cytosol]
   Genes: (k141_1207_2 and k141_198_10 and k141_198_11) or (k141_1484_43 and k141_1484_44 and k141_1484_45)

113. L methionine S oxide transport via ABC system
   ATP [cytosol] + H2O [cytosol] + L Methionine S oxide [extracellular space] -> ADP [cytosol] + H+ [cytosol] + L Methionine S oxide [cytosol] + Phosphate [cytosol]
   Genes: (k141_1207_2 and k141_198_10 and k141_198_11) or (k141_1484_43 and k141_1484_44 and k141_1484_45)

114. L-methionine transport via ABC system
   ATP [cytosol] + H2O [cytosol] + L-Methionine [extracellular space] -> ADP [cytosol] + H+ [cytosol] + L-Methionine [cytosol] + Phosphate [cytosol]
   Genes: k141_1207_2 or k141_1528_2 or k141_1803_180 or k141_246_7 or k141_722_9 or (k141_1484_44 and k141_698_148) or (k141_1484_45 and k141_698_147) or (k141_464_2 and k141_698_147) or (k141_1207_2 and k141_198_10 and k141_198_11) or (k141_1484_43 and k141_1484_44 and k141_1484_45) or (k141_1484_44 and k141_1484_45 and k141_698_148) or (k141_1484_44 and k141_698_146 and k141_698_148) or (k141_1484_45 and k141_698_147 and k141_698_148) or (k141_698_146 and k141_698_147 and k141_698_148)

115. Na+/fumarate symporter
   Fumarate [extracellular space] + Sodium [extracellular space] -> Fumarate [cytosol] + Sodium [cytosol]
   Genes: k141_1150_2

116. D-Mannitol 1-phosphate transport (transport mechanism unknown - evidence from biolog data)
   D-Mannitol 1-phosphate [extracellular space] <-> D-Mannitol 1-phosphate [cytosol]

117. Mannitol transport via PEP:Pyr PTS
   D-Mannitol [extracellular space] + Phosphoenolpyruvate [cytosol] -> D-Mannitol 1-phosphate [cytosol] + Pyruvate [cytosol]
   Genes: k141_24_22 and k141_24_23

118. Manganese transport via ABC system, EC 3.6.3.35
   ATP [cytosol] + H2O [cytosol] + Manganese [extracellular space] -> ADP [cytosol] + H+ [cytosol] + Manganese [cytosol] + Phosphate [cytosol]
   Genes: k141_1105_10 or k141_1105_160 or (k141_1272_9 and k141_1680_32) or (k141_1680_29 and k141_1680_32) or (k141_1680_32 and k141_1680_33)

119. Molybdate transport via ABC system, EC 3.6.3.29
   ATP [cytosol] + H2O [cytosol] + Molybdate [extracellular space] -> ADP [cytosol] + H+ [cytosol] + Molybdate [cytosol] + Phosphate [cytosol]
   Genes: k141_1148_230 or k141_1478_2 or (k141_1148_230 and k141_1257_44) or (k141_1257_44 and k141_1257_45) or (k141_1478_2 and k141_2028_2) or (k141_1844_69 and k141_802_2) or (k141_2028_2 and k141_802_2) or (k141_1148_230 and k141_1257_44 and k141_1257_45) or (k141_1257_44 and k141_1478_2 and k141_2028_2) or (k141_1257_44 and k141_2028_2 and k141_802_2) or (k141_1257_45 and k141_1478_2 and k141_2028_2) or (k141_1257_45 and k141_2028_2 and k141_802_2) or (k141_1257_44 and k141_1257_45 and k141_1478_2 and k141_2028_2) or (k141_1257_44 and k141_1257_45 and k141_2028_2 and k141_802_2)

120. Methanesulfonate transport via ABC system
   ATP [cytosol] + H2O [cytosol] + Methanesulfonate [extracellular space] -> ADP [cytosol] + H+ [cytosol] + Methanesulfonate [cytosol] + Phosphate [cytosol]
   Genes: k141_141_2

121. NADH: quinone oxidoreductas, NQR-type
   4 H+ [cytosol] + Sodium [cytosol] + Nicotinamide adenine dinucleotide - reduced [cytosol] + Ubiquinone-8 [cytosol] -> 3 H+ [periplasm] + Sodium [periplasm] + Nicotinamide adenine dinucleotide [cytosol] + Ubiquinol-8 [cytosol]
   Genes: k141_1148_24 and k141_1148_26

122. Potassium/sodium symport system (periplasm)
   Potassium [periplasm] + Sodium [periplasm] -> Potassium [cytosol] + Sodium [cytosol]
   Genes: k141_1680_41

123. Potassium transport via uniport (facilitated diffusion)
   Potassium [extracellular space] <-> Potassium [cytosol]
   Genes: k141_129_69 or k141_1649_4 or k141_1844_32 or k141_648_1

124. Ammonium transport out via K+ antiport
   Potassium [cytosol] + Ammonium [extracellular space] -> Potassium [extracellular space] + Ammonium [cytosol]
   Genes: k141_602_2

125. Cadminum transport out via antiport
   Cadmium [cytosol] + H+ [extracellular space] + Potassium [extracellular space] -> Cadmium [extracellular space] + H+ [cytosol] + Potassium [cytosol]
   Genes: k141_1675_2

126. Zinc transport out via antiport
   H+ [extracellular space] + Potassium [extracellular space] + Zinc [cytosol] -> H+ [cytosol] + Potassium [cytosol] + Zinc [extracellular space]
   Genes: k141_1675_2

127. Zinc transport via ABC system, EC 3.6.3.5
   ATP [cytosol] + H2O [cytosol] + Zinc [extracellular space] -> ADP [cytosol] + H+ [cytosol] + Phosphate [cytosol] + Zinc [cytosol]
   Genes: k141_1105_106 or k141_1680_32 or k141_636_2 or k141_98_20 or (k141_1680_29 and k141_1680_32) or (k141_1680_31 and k141_1680_32) or (k141_1680_32 and k141_1680_33) or (k141_1272_9 and k141_1680_29 and k141_1963_12)

128. Sodium proton antiporter (H:NA is 2)
   2 H+ [extracellular space] + Sodium [cytosol] -> 2 H+ [cytosol] + Sodium [extracellular space]
   Genes: k141_555_37 or (k141_1844_58 and k141_555_37)

129. Ammonia ireversible transport (periplasm)
   H+ [periplasm] + Ammonium [periplasm] -> H+ [cytosol] + Ammonium [cytosol]
   Genes: k141_1098_27

130. Nickel transport via ABC system, EC 3.6.3.24
   ATP [cytosol] + H2O [cytosol] + Nickel [extracellular space] -> ADP [cytosol] + H+ [cytosol] + Nickel [cytosol] + Phosphate [cytosol]
   Genes: k141_698_148 or k141_98_20 or (k141_1272_28 and k141_98_22) or (k141_186_12 and k141_98_18)

131. Octadecanoate transport via proton symport
   H+ [periplasm] + Octadecanoate (n-C18:0) [periplasm] -> H+ [cytosol] + Octadecanoate (n-C18:0) [cytosol]

132. Octadecenoate transport via proton symport
   H+ [periplasm] + Octadecenoate (n-C18:1) [periplasm] -> H+ [cytosol] + Octadecenoate (n-C18:1) [cytosol]

133. OXAt_1
   Oxalate [extracellular space] <-> Oxalate [cytosol]

134. Phosphate transport via ABC system, EC 3.6.3.27
   ATP [cytosol] + H2O [cytosol] + Phosphate [extracellular space] -> ADP [cytosol] + H+ [cytosol] + 2 Phosphate [cytosol]
   Genes: k141_1326_86 or k141_1326_87 or k141_1326_88 or k141_1326_89 or (k141_1326_88 and k141_1326_89) or (k141_1326_87 and k141_1326_88 and k141_1326_89) or (k141_1326_88 and k141_1326_89 and k141_944_1) or (k141_1326_86 and k141_1326_88 and k141_1326_89 and k141_944_1) or (k141_1326_87 and k141_1326_88 and k141_1326_89 and k141_944_1) or (k141_1326_88 and k141_1326_89 and k141_944_1 and k141_944_2)

135. Phosphate transport in/out via three Na+ symporter
   3 Sodium [extracellular space] + Phosphate [extracellular space] -> 3 Sodium [cytosol] + Phosphate [cytosol]
   Genes: k141_1572_31

136. Propanoyl phosphate transport (transport mechanism unknown - evidence from biolog data)
   Propanoyl phosphate [extracellular space] <-> Propanoyl phosphate [cytosol]

137. Diphosphate transport in via ABC system
   ATP [cytosol] + H2O [cytosol] + Diphosphate [extracellular space] -> ADP [cytosol] + H+ [cytosol] + Phosphate [cytosol] + Diphosphate [cytosol]
   Genes: k141_1326_86 and k141_1326_88 and k141_1326_89 and k141_944_1

138. Tripeptide Opp3 transport
   ATP [cytosol] + H2O [cytosol] + Proline-histidine-glutamine tripeptide [extracellular space] -> ADP [cytosol] + H+ [cytosol] + Phosphate [cytosol] + Proline-histidine-glutamine tripeptide [cytosol]
   Genes: k141_1272_26 and k141_1272_28 and k141_186_11 and k141_186_8 and k141_186_9

139. L-proline transport via ABC system
   ATP [cytosol] + H2O [cytosol] + L-Proline [extracellular space] -> ADP [cytosol] + H+ [cytosol] + Phosphate [cytosol] + L-Proline [cytosol]
   Genes: k141_1105_133 or k141_1207_2 or k141_1484_43 or k141_1528_2 or k141_1803_180 or k141_1990_20 or k141_246_7 or k141_722_9 or (k141_1680_32 and k141_698_147)

140. Putrescine transport via ABC system, EC 3.6.3.31
   ATP [cytosol] + H2O [cytosol] + Putrescine [extracellular space] -> ADP [cytosol] + H+ [cytosol] + Phosphate [cytosol] + Putrescine [cytosol]
   Genes: k141_141_2 or k141_223_2 or k141_517_12 or (k141_517_11 and k141_517_12) or (k141_517_10 and k141_517_11 and k141_517_12 and k141_517_9)

141. Agmatine/putrescine antiporter (periplasm)
   Agmatine [periplasm] + Putrescine [cytosol] <-> Agmatine [cytosol] + Putrescine [periplasm]

142. Riboflavin transport in via proton symport
   H+ [extracellular space] + Riboflavin C17H20N4O6 [extracellular space] -> H+ [cytosol] + Riboflavin C17H20N4O6 [cytosol]
   Genes: k141_1272_4 and k141_1272_5 and k141_1272_6

143. L-Rhamnose transport (transport mechanism unknown - evidence from biolog data)
   L-Rhamnose [extracellular space] <-> L-Rhamnose [cytosol]

144. L-rhamnose transport (ATP-dependent)
   ATP [cytosol] + H2O [cytosol] + L-Rhamnose [extracellular space] -> ADP [cytosol] + H+ [cytosol] + Phosphate [cytosol] + L-Rhamnose [cytosol]
   Genes: k141_1272_28 and k141_98_18 and k141_98_19

145. Salicin transport via PEP:Pyr PTS
   Phosphoenolpyruvate [cytosol] + Salicin [extracellular space] -> Pyruvate [cytosol] + Salicin 6-phosphate [cytosol]
   Genes: (k141_24_21 and k141_24_23) or (k141_24_22 and k141_24_23) or (k141_1105_76 and k141_24_22 and k141_24_23)

146. Tripeptide transport
   ATP [cytosol] + H2O [cytosol] + Serine-glutamine-glycine tripeptide [extracellular space] -> ADP [cytosol] + H+ [cytosol] + Phosphate [cytosol] + Serine-glutamine-glycine tripeptide [cytosol]
   Genes: k141_1272_26 and k141_1272_28 and k141_186_11 and k141_186_8 and k141_186_9

147. L-serine transport via ABC system (periplasm)
   ATP [cytosol] + H2O [cytosol] + L-Serine [periplasm] -> ADP [cytosol] + H+ [cytosol] + Phosphate [cytosol] + L-Serine [cytosol]
   Genes: k141_459_2 and k141_821_2

148. Siderophore Mediated Iron Acquisition: Staphyloferrin A transport via ABC
   ATP [cytosol] + H2O [cytosol] + Iron bound extracellular staphyloferrin B [extracellular space] -> ADP [cytosol] + Fe2+ [cytosol] + H+ [cytosol] + Phosphate [cytosol] + Staphyloferrin B [cytosol]
   Genes: k141_1694_32 and k141_1694_33 and k141_1694_35

149. STFRNBt
   Staphyloferrin B [cytosol] -> Staphyloferrin B [extracellular space]

150. Siderophore Mediated Iron Acquisition: Staphyloferrin B transport via ABC
   ATP [cytosol] + H2O [cytosol] + Iron bound extracellular staphyloferrin A [extracellular space] -> ADP [cytosol] + Fe2+ [cytosol] + H+ [cytosol] + Phosphate [cytosol] + Staphyloferrin A [cytosol]
   Genes: k141_1694_32 and k141_1694_33 and k141_1694_34

151. Siderophore Mediated Iron Acquisition: Staphyloferrin A export
   ATP [cytosol] + H2O [cytosol] + Staphyloferrin A [cytosol] -> ADP [cytosol] + H+ [cytosol] + Phosphate [cytosol] + Staphyloferrin A [extracellular space]
   Genes: k141_1694_32 and k141_1694_33 and k141_1694_35

152. Sulfate transport in via proton symport
   H+ [extracellular space] + Sulfate [extracellular space] -> H+ [cytosol] + Sulfate [cytosol]
   Genes: k141_132_2 or k141_1484_54

153. Spermidine transport via ABC system, EC 3.6.3.31
   ATP [cytosol] + H2O [cytosol] + Spermidine [extracellular space] -> ADP [cytosol] + H+ [cytosol] + Phosphate [cytosol] + Spermidine [cytosol]
   Genes: k141_517_10 or k141_517_12 or (k141_517_11 and k141_517_12) or (k141_517_10 and k141_517_11 and k141_517_12 and k141_517_9)

154. Sucrose ABC transporter (periplasm)
   ATP [cytosol] + H2O [cytosol] + Sucrose [periplasm] -> ADP [cytosol] + H+ [cytosol] + Phosphate [cytosol] + Sucrose [cytosol]
   Genes: k141_1990_85 and k141_246_4

155. Sucrose transport via PEP:Pyr PTS
   Phosphoenolpyruvate [cytosol] + Sucrose [extracellular space] -> Pyruvate [cytosol] + Sucrose 6-phosphate [cytosol]
   Genes: k141_1572_82 or (k141_24_22 and k141_24_23) or (k141_1105_76 and k141_24_22 and k141_24_23) or (k141_1572_82 and k141_24_22 and k141_24_23) or (k141_24_22 and k141_24_23 and k141_698_131)

156. Sulfate transport via ABC system, EC 3.6.3.25
   ATP [cytosol] + H2O [cytosol] + Sulfate [extracellular space] -> ADP [cytosol] + H+ [cytosol] + Phosphate [cytosol] + Sulfate [cytosol]
   Genes: k141_132_2 or k141_141_2 or k141_223_2 or (k141_1478_2 and k141_1478_3) or (k141_1478_2 and k141_2028_2) or (k141_1990_84 and k141_223_2) or (k141_2028_2 and k141_802_2) or (k141_1257_44 and k141_1478_2 and k141_2028_2) or (k141_1257_44 and k141_2028_2 and k141_802_2) or (k141_1257_45 and k141_1478_2 and k141_2028_2) or (k141_1257_45 and k141_2028_2 and k141_802_2) or (k141_1257_44 and k141_1257_45 and k141_1478_2 and k141_2028_2) or (k141_1257_44 and k141_1257_45 and k141_2028_2 and k141_802_2)

157. Sulfur diffusion
   Sulfur [extracellular space] <-> Sulfur [cytosol]
   Genes: none (spontaneous)

158. D-tartrate transport (transport mechanism unknown - evidence from biolog data)
   D-tartrate [extracellular space] <-> D-tartrate [cytosol]

159. Taurine transport via ABC system, EC 3.6.3.36
   ATP [cytosol] + H2O [cytosol] + Taurine [extracellular space] -> ADP [cytosol] + H+ [cytosol] + Phosphate [cytosol] + Taurine [cytosol]
   Genes: k141_1105_133 or k141_1326_69 or k141_141_2 or k141_542_10 or k141_542_11 or (k141_141_2 and k141_141_3)

160. Thymidine transport in via proton symport
   H+ [extracellular space] + Thymidine [extracellular space] -> H+ [cytosol] + Thymidine [cytosol]
   Genes: k141_1803_206

161. Thiamine transport via ABC system
   ATP [cytosol] + H2O [cytosol] + Thiamin [extracellular space] -> ADP [cytosol] + H+ [cytosol] + Phosphate [cytosol] + Thiamin [cytosol]
   Genes: k141_517_3 or (k141_517_2 and k141_517_3)

162. Trehalose  transport via ABC system
   ATP [cytosol] + H2O [cytosol] + Trehalose [extracellular space] -> ADP [cytosol] + H+ [cytosol] + Phosphate [cytosol] + Trehalose [cytosol]
   Genes: k141_1383_2 or (k141_1572_66 and k141_246_4)

163. Trehalose transport via PEP:Pyr PTS, EC 2.7.1.69
   Phosphoenolpyruvate [cytosol] + Trehalose [extracellular space] -> Pyruvate [cytosol] + Alpha,alpha'-Trehalose 6-phosphate [cytosol]
   Genes: (k141_1803_243 and k141_24_20) or (k141_1572_82 and k141_24_22 and k141_24_23) or (k141_1694_19 and k141_24_22 and k141_24_23)

164. Thiosulfate transport via ABC system, EC 3.6.3.25
   ATP [cytosol] + H2O [cytosol] + Thiosulfate [extracellular space] -> ADP [cytosol] + H+ [cytosol] + Phosphate [cytosol] + Thiosulfate [cytosol]
   Genes: (k141_1478_2 and k141_1478_3) or (k141_1478_2 and k141_2028_2) or (k141_2028_2 and k141_802_2) or (k141_1257_44 and k141_1478_2 and k141_2028_2) or (k141_1257_44 and k141_2028_2 and k141_802_2) or (k141_1257_45 and k141_1478_2 and k141_2028_2) or (k141_1257_45 and k141_2028_2 and k141_802_2) or (k141_1257_44 and k141_1257_45 and k141_1478_2 and k141_2028_2) or (k141_1257_44 and k141_1257_45 and k141_2028_2 and k141_802_2)

165. Tetradecanoate transport via proton symport
   H+ [periplasm] + Tetradecanoate (n-C14:0) [periplasm] -> H+ [cytosol] + Tetradecanoate (n-C14:0) [cytosol]

166. Urate permease
   H+ [extracellular space] + Urate [extracellular space] -> H+ [cytosol] + Urate [cytosol]
   Genes: k141_1990_63

167. Uracil transport in via proton symport
   H+ [extracellular space] + Uracil [extracellular space] -> H+ [cytosol] + Uracil [cytosol]
   Genes: k141_1326_35 or k141_1596_1 or k141_1990_63

168. L-valine transport via ABC system
   ATP [cytosol] + H2O [cytosol] + L-Valine [extracellular space] -> ADP [cytosol] + H+ [cytosol] + Phosphate [cytosol] + L-Valine [cytosol]
   Genes: k141_1207_2 or k141_1528_2 or k141_1803_180 or k141_246_7 or k141_722_9 or (k141_459_2 and k141_698_159)

169. L valine reversible transport via proton symport
   H+ [extracellular space] + L-Valine [extracellular space] -> H+ [cytosol] + L-Valine [cytosol]
   Genes: k141_1333_1 or k141_1803_235 or k141_470_1

170. Xanthine transport in via proton symport
   H+ [extracellular space] + Xanthine [extracellular space] -> H+ [cytosol] + Xanthine [cytosol]
   Genes: k141_1990_63

171. Xylotriose ABC transport
   ATP [cytosol] + H2O [cytosol] + Xylotriose [extracellular space] -> ADP [cytosol] + H+ [cytosol] + Phosphate [cytosol] + Xylotriose [cytosol]
   Genes: k141_1272_28 and k141_1844_122

172. Oligo-xylan ABC transport
   ATP [cytosol] + H2O [cytosol] + Xylan (4 backbone units, 1 glcur side chain) [extracellular space] -> ADP [cytosol] + H+ [cytosol] + Phosphate [cytosol] + Xylan (4 backbone units, 1 glcur side chain) [cytosol]
   Genes: (k141_1272_28 and k141_1844_122) or (k141_98_18 and k141_98_19 and k141_98_20 and k141_98_21)

173. Xylobiose ABC transport
   ATP [cytosol] + H2O [cytosol] + Xylobiose [extracellular space] -> ADP [cytosol] + H+ [cytosol] + Phosphate [cytosol] + Xylobiose [cytosol]
   Genes: k141_1272_28 and k141_1844_122

174. D-xylose transport via ABC system
   ATP [cytosol] + H2O [cytosol] + D-Xylose [extracellular space] -> ADP [cytosol] + H+ [cytosol] + Phosphate [cytosol] + D-Xylose [cytosol]
   Genes: k141_1307_42 or (k141_1272_28 and k141_1844_122) or (k141_98_18 and k141_98_19 and k141_98_20 and k141_98_21)

175. D-xylose transport in via proton symport
   H+ [extracellular space] + D-Xylose [extracellular space] -> H+ [cytosol] + D-Xylose [cytosol]
   Genes: k141_1105_130

176. Facilitated diffusion
   Folate [extracellular space] -> Folate [cytosol]
   Genes: k141_1272_4 and k141_1272_5 and k141_1272_6

177. Acetoin transport via ABC system
   R Acetoin [extracellular space] + ATP [cytosol] + H2O [cytosol] -> R Acetoin [cytosol] + ADP [cytosol] + H+ [cytosol] + Phosphate [cytosol]
   Genes: k141_280_8 or (k141_1572_20 and k141_1572_21 and k141_542_4)

178. Acetoin efflux  via ABC system
   R Acetoin [cytosol] + ATP [cytosol] + H2O [cytosol] -> R Acetoin [extracellular space] + ADP [cytosol] + H+ [cytosol] + Phosphate [cytosol]
   Genes: k141_1572_20 and k141_1572_21 and k141_542_4

179. Choline transport via ABC system
   ATP [cytosol] + Choline [extracellular space] + H2O [cytosol] -> ADP [cytosol] + Choline [cytosol] + H+ [cytosol] + Phosphate [cytosol]
   Genes: k141_1105_133 or k141_1326_69 or k141_141_2 or k141_280_8 or (k141_1680_32 and k141_1824_4)

180. T00114b
   ATP [cytosol] + Choline [cytosol] + H2O [cytosol] -> ADP [cytosol] + Choline [extracellular space] + H+ [cytosol] + Phosphate [cytosol]

181. Cobalt (Co+2) transport via diffusion (extracellular to cytoplasm)
   Co2+ [cytosol] <-> Co2+ [extracellular space]
   Genes: k141_1148_48 or k141_1257_78 or k141_1803_191

182. Cobalt transport via ABC system
   ATP [cytosol] + Co2+ [extracellular space] + H2O [cytosol] -> ADP [cytosol] + Co2+ [cytosol] + H+ [cytosol] + Phosphate [cytosol]
   Genes: k141_1272_4 or k141_1272_5 or k141_264_1 or k141_98_20 or (k141_1272_4 and k141_1272_5 and k141_1272_6)

183. Copper transport via ABC system, EC 3.6.3.4
   ATP [cytosol] + Copper [extracellular space] + H2O [cytosol] -> ADP [cytosol] + Copper [cytosol] + H+ [cytosol] + Phosphate [cytosol]
   Genes: k141_1105_89

184. Copper export via ATPase, EC 3.6.3.4
   ATP [cytosol] + Copper [cytosol] + H2O [cytosol] -> ADP [cytosol] + Copper [extracellular space] + H+ [cytosol] + Phosphate [cytosol]
   Genes: k141_1105_89

185. Na+/succinate symporter
   Sodium [extracellular space] + Succinate [extracellular space] -> Sodium [cytosol] + Succinate [cytosol]
   Genes: k141_1150_2

186. Tartrate/succinate antiporter
   Succinate [cytosol] + L-tartrate [extracellular space] <-> Succinate [extracellular space] + L-tartrate [cytosol]

187. D-methionine transport via ABC system
   ATP [cytosol] + H2O [cytosol] + D-Methionine [extracellular space] -> ADP [cytosol] + H+ [cytosol] + D-Methionine [cytosol] + Phosphate [cytosol]
   Genes: (k141_1484_44 and k141_698_148) or (k141_1207_2 and k141_198_10 and k141_198_11) or (k141_1484_43 and k141_1484_44 and k141_1484_45) or (k141_1484_45 and k141_698_147 and k141_698_148) or (k141_698_146 and k141_698_147 and k141_698_148)

188. Methionine antiporter
   H+ [extracellular space] + D-Methionine [cytosol] -> H+ [cytosol] + D-Methionine [extracellular space]
   Genes: k141_1097_2

189. Magnesium transport via ABC system, EC 3.6.3.2
   ATP [cytosol] + H2O [cytosol] + Magnesium [extracellular space] -> ADP [cytosol] + H+ [cytosol] + Magnesium [cytosol] + Phosphate [cytosol]
   Genes: k141_1148_48

190. Magnesium transport in/out via permease (no H+)
   Magnesium [cytosol] <-> Magnesium [extracellular space]
   Genes: k141_1105_5 or k141_1148_48 or k141_1257_78 or k141_1803_152 or k141_1803_191

191. D-ribose transport via ABC system, EC 3.6.3.17
   ATP [cytosol] + H2O [cytosol] + D-Ribose [extracellular space] -> ADP [cytosol] + H+ [cytosol] + Phosphate [cytosol] + D-Ribose [cytosol]
   Genes: k141_1307_42 or k141_1484_56 or (k141_1105_129 and k141_1572_67) or (k141_1572_66 and k141_246_4) or (k141_1572_66 and k141_1572_67 and k141_1572_68 and k141_246_4)

192. D ribose transport out via ABC system
   ATP [cytosol] + H2O [cytosol] + D-Ribose [cytosol] -> ADP [cytosol] + H+ [cytosol] + Phosphate [cytosol] + D-Ribose [extracellular space]
   Genes: k141_1307_42

Subsystem: Transport